Organism: Bos taurus
Category: Metabolic
Propagated by homology from PW040741

Summary:
A triglyceride (TG, triacylglycerol, TAG, or triacylglyceride) is an ester derived from glycerol and three fatty acids. Triglycerides are the main constituents of body fat in humans and other animals, as well as vegetable fat. They are also present in the blood to enable the bidirectional transference of adipose fat and blood glucose from the liver, and are a major component of human skin oils. (Wikipedia) De novo biosynthesis of triglycerides is also known as the phosphatidic acid pathway, and it is mainly associated with the liver and adipose tissue. All membrane-localized enzymes are coloured dark green in the image. First, dihydroxyacetone phosphate (or glycerone phosphate) from glycolysis is used by the cytosolic enzyme glycerol-3-phosphate dehydrogenase [NAD(+)] to synthesize sn-glycerol 3-phosphate. Second, the mitochondrial outer membrane enzyme glycerol-3-phosphate acyltransferase esterifies an acyl-group to the sn-1 position of sn-glycerol 3-phosphate to form 1-acyl-sn-glycerol 3-phosphate (lysophosphatidic acid or LPA). The next three steps are localized to the endoplasmic reticulum membrane. The enzyme 1-acyl-sn-glycerol-3-phosphate acyltransferase converts LPA into phosphatidic acid (1,2-diacyl-sn-glycerol 3-phosphate) by esterifying an acyl-group to the sn-2 position of the glycerol backbone. Next, magnesium-dependent phosphatidate phosphatase catalyzes the conversion of phosphatidic acid into diacylglycerol. Last, the enzyme diacylglycerol O-acyltransferase synthesizes triacylglycerol from diacylglycerol and a fatty acyl-CoA.

Proteins:
Glycerol-3-phosphate dehydrogenase [NAD(+)], cytoplasmic (GPD1, Q5EA88)

Metabolites:
Coenzyme A; Decanoyl-CoA; DG(i-20:0/10:0/0:0); Dihydroxyacetone phosphate; Glycerol 3-phosphate; Hydrogen Ion; Isoeicosanoyl-CoA; LysoPA(i-20:0/0:0); NAD; NADH; PA(i-20:0/10:0); Phosphate; TG(i-20:0/10:0/10:0); Water

Reactions among these elements:
1. Dihydroxyacetone phosphate + NADH => Glycerol 3-phosphate + NAD; enzyme: Glycerol-3-phosphate dehydrogenase [NAD(+)], cytoplasmic (GPD1)
2. Isoeicosanoyl-CoA + Glycerol 3-phosphate => Coenzyme A + LysoPA(i-20:0/0:0); enzyme: Glycerol-3-phosphate acyltransferase (GNPAT)
3. LysoPA(i-20:0/0:0) + Decanoyl-CoA => Coenzyme A + PA(i-20:0/10:0); enzyme: 1-Acyl-sn-glycerol-3-phosphate acyltransferase
4. PA(i-20:0/10:0) + Water => DG(i-20:0/10:0/0:0) + Phosphate; enzyme: Phosphatidate phosphatase
5. DG(i-20:0/10:0/0:0) + Decanoyl-CoA => TG(i-20:0/10:0/10:0) + Coenzyme A; enzyme: Diacylglycerol O-acyltransferase

Pathway: De Novo Triacylglycerol Biosynthesis TG(i-20:0/10:0/10:0) (PW165443)